# Carbon fixation in photosynthetic organisms - Klebsiella michiganensis HKOPL1
KEGG pathway koy00710
Organism: Klebsiella michiganensis HKOPL1 (Prokaryotes > Bacteria > Enterobacteria > Klebsiella)
Derived from the reference map by orthology, which does not show that the pathway is active here.
Class: Metabolism > Energy metabolism

## Reductive pentose phosphate cycle (Calvin cycle) (module M00165, partly present)
Step 1: CO2 + D-Ribulose 1,5-bisphosphate => 3-Phospho-D-glycerate. Reaction R00024. No gene is listed for this step.
Step 2: 3-Phospho-D-glycerate => 3-Phospho-D-glyceroyl phosphate. ATP + 3-Phospho-D-glycerate <=> ADP + 3-Phospho-D-glyceroyl phosphate (R01512, EC 2.7.2.3). Catalysed by phosphoglycerate kinase: pgk (J415_07195).
Step 3: 3-Phospho-D-glyceroyl phosphate => D-Glyceraldehyde 3-phosphate. D-Glyceraldehyde 3-phosphate + Orthophosphate + NAD+ <=> 3-Phospho-D-glyceroyl phosphate + NADH + H+ (R01061, EC 1.2.1.12). Catalysed by glyceraldehyde 3-phosphate dehydrogenase (phosphorylating): J415_18085, J415_18265, gapA (J415_19650).
Step 4: D-Glyceraldehyde 3-phosphate <=> Glycerone phosphate (R01015, EC 5.3.1.1). Catalysed by triosephosphate isomerase (TIM): tpiA (J415_03715).
Step 5: D-Glyceraldehyde 3-phosphate + Glycerone phosphate => D-Fructose 1,6-bisphosphate. D-Fructose 1,6-bisphosphate <=> Glycerone phosphate + D-Glyceraldehyde 3-phosphate (R01068, EC 4.1.2.13). Catalysed by fructose-bisphosphate aldolase, class II: J415_02760, J415_03635, J415_03640, J415_07200; fructose-bisphosphate aldolase, class I: J415_12100.
Step 6: D-Fructose 1,6-bisphosphate => D-Fructose 6-phosphate. D-Fructose 1,6-bisphosphate + H2O <=> D-Fructose 6-phosphate + Orthophosphate (R00762, EC 3.1.3.11). Catalysed by fructose-1,6-bisphosphatase II: glpX (J415_03735); fructose-1,6-bisphosphatase I: J415_00630.
Step 7: D-Fructose 6-phosphate + D-Glyceraldehyde 3-phosphate <=> D-Erythrose 4-phosphate + D-Xylulose 5-phosphate (R01067, EC 2.2.1.1). Catalysed by transketolase: J415_07155, J415_07495, J415_10595, J415_11175, J415_11180, J415_20065, J415_21650, J415_21655, J415_22465, J415_22470, J415_23655, J415_23660.
Step 8: D-Erythrose 4-phosphate + Glycerone phosphate => Sedoheptulose 1,7-bisphosphate. Sedoheptulose 1,7-bisphosphate <=> Glycerone phosphate + D-Erythrose 4-phosphate (R01829, EC 4.1.2.13). Catalysed by fructose-bisphosphate aldolase, class II: J415_02760, J415_03635, J415_03640, J415_07200; fructose-bisphosphate aldolase, class I: J415_12100.
Step 9: From the product of step 7: D-Erythrose 4-phosphate + D-Fructose 6-phosphate => Sedoheptulose 7-phosphate + D-Glyceraldehyde 3-phosphate. Sedoheptulose 7-phosphate + D-Glyceraldehyde 3-phosphate <=> D-Erythrose 4-phosphate + D-Fructose 6-phosphate (R08575, EC 2.2.1.2). Catalysed by transaldolase: J415_07465, J415_20070, J415_27295.
Step 10: From the product of step 8: Sedoheptulose 1,7-bisphosphate => Sedoheptulose 7-phosphate. Reaction R01845. No gene is listed for this step.
Step 11: Sedoheptulose 7-phosphate + D-Glyceraldehyde 3-phosphate <=> D-Ribose 5-phosphate + D-Xylulose 5-phosphate (R01641, EC 2.2.1.1). Catalysed by transketolase: J415_07155, J415_07495, J415_10595, J415_11175, J415_11180, J415_20065, J415_21650, J415_21655, J415_22465, J415_22470, J415_23655, J415_23660.
Step 12: D-Ribose 5-phosphate <=> D-Ribulose 5-phosphate (R01056, EC 5.3.1.6). Catalysed by ribose 5-phosphate isomerase A: J415_07250; ribose 5-phosphate isomerase B: J415_01225, J415_20075.
Step 13: From the product of step 11: D-Xylulose 5-phosphate => D-Ribulose 5-phosphate. D-Ribulose 5-phosphate <=> D-Xylulose 5-phosphate (R01529, EC 5.1.3.1). Catalysed by ribulose-phosphate 3-epimerase: J415_05170, J415_13220.
Step 14: D-Ribulose 5-phosphate => D-Ribulose 1,5-bisphosphate. ATP + D-Ribulose 5-phosphate <=> ADP + D-Ribulose 1,5-bisphosphate (R01523, EC 2.7.1.19). Catalysed by phosphoribulokinase: J415_05255.

## C4-dicarboxylic acid cycle, phosphoenolpyruvate carboxykinase type (module M00170, partly present)
Step 1: Phosphoenolpyruvate => Oxaloacetate. Orthophosphate + Oxaloacetate <=> H2O + Phosphoenolpyruvate + CO2 (R00345, EC 4.1.1.31). Catalysed by phosphoenolpyruvate carboxylase: J415_02385.
Step 2: Oxaloacetate <=> L-Aspartate. Reaction R00355. No gene is listed for this step.
Step 3: L-Aspartate <=> Oxaloacetate. Reaction R00355. No gene is listed for this step.
Step 4: Oxaloacetate => Phosphoenolpyruvate. ATP + Oxaloacetate <=> ADP + Phosphoenolpyruvate + CO2 (R00341, EC 4.1.1.49). Catalysed by phosphoenolpyruvate carboxykinase (ATP): J415_05090, J415_14275.

## Further reactions
  (S)-Malate <=> Pyruvate + CO2. (S)-Malate + NADP+ <=> Pyruvate + CO2 + NADPH + H+ (R00216, EC 1.1.1.40). Catalysed by malate dehydrogenase (oxaloacetate-decarboxylating)(NADP+): J415_10600.
